CFT073 (PaulineGHG/aucomana): 4-deoxy-L-threo-hex-4-enopyranuronate degradation
Organism: an organism or community that the file does not name
5 reactions and 6 genes.

1. 2-Dehydro-3-deoxy-D-gluconate:NAD+ 5-oxidoreductase
   2-dehydro-3-deoxy-D-gluconate + NAD+ <=> 3-deoxy-D-glycero-2,5-hexodiulosonate + H+ + NADH  (cytosol)
   Genes: c3439

2. 4-deoxy-L-threo-5-hexosulose-uronate ketol-isomerase
   5-dehydro-4-deoxy-D-glucuronate <=> 3-deoxy-D-glycero-2,5-hexodiulosonate  (cytosol)
   Genes: c3440

3. 2-dehydro-3-deoxygluconokinase
   2-dehydro-3-deoxy-D-gluconate + ATP => H+ + 2-dehydro-3-deoxy-D-gluconate 6-phosphate + ADP  (cytosol)
   Genes: (c2176) or (c4337)

4. KHG/KDPG aldolase
   2-dehydro-3-deoxy-D-gluconate 6-phosphate => pyruvate + D-glyceraldehyde 3-phosphate  (cytosol)
   Genes: (c4777) or (c2263)

5. RXN-12877
   4-deoxy-L-threo-hex-4-enopyranuronate <=> 5-dehydro-4-deoxy-D-glucuronate  (cytosol)